bile acid biosynthesis, neutral pathway in an organism or community that the file does not name
Subsystem of filtered-Reactions.tbl (DriesClose/Validation-PaRMMoSaHN), a genome-scale metabolic model of an organism or community that the file does not name. It holds 15 reactions and 3 genes.

1. Androsterone:NAD+ oxidoreductase, EC 1.1.1.213
   NAD + Androsterone ⇌ H+ + NADH + Androstanedione  (cytosol)
   Genes: MAHDIM_01965

2. Androsterone:NADP+ oxidoreductase, EC 1.1.1.213
   NADP + Androsterone ⇌ H+ + NADPH + Androstanedione  (cytosol)
   Genes: MAHDIM_01965

3. 3alpha,7alpha,12alpha-trihydroxy-5beta-cholanoyl-CoA:propanoyl-CoA C-acyltransferase, EC 2.3.1.176, 2.3.1.154
   Propionyl-CoA + Choloyl-CoA ⇌ CoA + 3alpha,7alpha,12alpha-Trihydroxy-5beta-24-oxocholestanoyl-CoA  (cytosol)
   Genes: MAHDIM_10125

4. 3alpha,7alpha,24-trihydroxy-5beta-cholestanoyl-CoA hydro-lyase [3alpha,7alpha-dihydroxy-5beta-cholest-24-enoyl-CoA-forming], EC 4.2.1.107
   H2O + 3alpha,7alpha-Dihydroxy-5beta-cholest-24-enoyl-CoA ⇌ 3alpha,7alpha,24-Trihydroxy-5beta-cholestanoyl-CoA  (cytosol)
   Genes: MAHDIM_04620

5. (24R,25R)-3alpha,7alpha,12alpha,24-tetrahydroxy-5beta-cholestanoyl-CoA hydro-lyase, EC 4.2.1.107
   3alpha,7alpha,12alpha,24-Tetrahydroxy-5beta-cholestanoyl-CoA ⇌ H2O + 3alpha,7alpha,12alpha-Trihydroxy-5beta-cholest-24-enoyl-CoA  (cytosol)
   Genes: MAHDIM_04620

6. (24R,25R)-3alpha,7alpha,12alpha,24-tetrahydroxy-5beta-cholestanoyl-CoA hydro-lyase, EC 4.2.1.107
   (24R,25R)-3alpha,7alpha,12alpha,24-Tetrahydroxy-5beta-cholestan-26- oyl-CoA ⇌ H2O + 3alpha,7alpha,12alpha-Trihydroxy-5beta-cholest-24-enoyl-CoA  (cytosol)
   Genes: MAHDIM_04620

7. 3alpha,7alpha-Dihydroxy-5beta-cholestane:NAD+ oxidoreductase (B-specific), EC 1.1.1.213
   NAD + 5beta-Cholestane-3alpha,7alpha-diol ⇌ H+ + NADH + 7alpha-Hydroxy-5beta-cholestan-3-one  (cytosol)
   Genes: MAHDIM_01965

8. 3alpha,7alpha-Dihydroxy-5beta-cholestane:NADP+ oxidoreductase (B-specific), EC 1.1.1.213
   NADP + 5beta-Cholestane-3alpha,7alpha-diol ⇌ H+ + NADPH + 7alpha-Hydroxy-5beta-cholestan-3-one  (cytosol)
   Genes: MAHDIM_01965

9. 3alpha,7alpha,12alpha-Trihydroxy-5beta-cholestane:NAD+ oxidoreductase (B-specific), EC 1.1.1.213
   NAD + 3alpha,7alpha,12alpha-Trihydroxycoprostane ⇌ H+ + NADH + 7alpha,12alpha-Dihydroxy-5beta-cholestan-3-one  (cytosol)
   Genes: MAHDIM_01965

10. 3alpha,7alpha,12alpha-Trihydroxy-5beta-cholestane:NADP+ oxidoreductase (B-specific), EC 1.1.1.213
   NADP + 3alpha,7alpha,12alpha-Trihydroxycoprostane ⇌ H+ + NADPH + 7alpha,12alpha-Dihydroxy-5beta-cholestan-3-one  (cytosol)
   Genes: MAHDIM_01965

11. 4,8,12-Trimethyltridecanoyl-CoA:propanoyl-CoA C2-4,8,12-trimethyltridecanoyltransferase, EC 2.3.1.176, 2.3.1.154
   Propionyl-CoA + 4,8,12-Trimethyltridecanoyl-CoA ⇌ CoA + 3-Oxopristanoyl-CoA  (cytosol)
   Genes: MAHDIM_10125

12. 3alpha-hydroxy-5alpha-pregnan-20-one:NADP+ 3-oxidoreductase(A-specific), EC 1.1.1.213
   H+ + NADPH + 5alpha-Pregnane-3,20-dione ⇌ NADP + 3-alpha-OH DHP  (cytosol)
   Genes: MAHDIM_01965

13. Propanoyl-CoA:acetyl-CoA C-acyltransferase, EC 2.3.1.176, 2.3.1.154
   Propionyl-CoA + Chenodeoxycholoyl-CoA ⇌ CoA + 3alpha,7alpha-Dihydroxy-5beta-24-oxocholestanoyl-CoA  (cytosol)
   Genes: MAHDIM_10125

14. 3alpha,21-dihydroxy-5alpha-pregnan-20-one:NADP+ 3-oxidoreductase(A-specific), EC 1.1.1.213
   H+ + NADPH + Allopregnane-21-ol-3,20-dione ⇌ NADP + 5-alpha-THDOC  (cytosol)
   Genes: MAHDIM_01965

15. 5alpha-pregnane-3alpha,20alpha-diol:NADP+ oxidoreductase(A-specific), EC 1.1.1.213
   H+ + NADPH + Allopregnan-20alpha-ol-3-one ⇌ NADP + Allopregnane-3alpha,20alpha-diol  (cytosol)
   Genes: MAHDIM_01965